Pyrimidine catabolism in an organism or community that the file does not name
Subsystem of BC04_20 (blhansen/GEM_method_review), a genome-scale metabolic model of an organism or community that the file does not name. It holds 5 reactions and 3 genes.
The model file names no subsystems; reactions are grouped by the subsystem or pathway that their identifiers have in BiGG, VMH, KEGG or MetaCyc, so a group may be only a fragment of its pathway.

reaction | equation | compartment | EC | gene rule | PMID
2DR1PP: 2-deoxy-D-ribose 1-phosphate phosphorylase | 2-deoxy-D-ribofuranose 1-phosphate(2-) + water => 2-deoxy-D-ribose + hydrogenphosphate | cytoplasm | - | - | -
D3AIBTm: D-3-Amino-isobutanoate:pyruvate aminotransferase, mitochondrial | (R)-3-aminoisobutyric acid + pyruvate <=> 2-methyl-3-oxopropanoate + L-alanine | mitochondrion | 2.6.1.40 | HGNC:14412 | -
r0330: 5,6-Dihydrothymine:NAD+ oxidoreductase Pyrimidine metabolism EC:1.3.1.1 | proton + NADH(2-) + thymine => 5,6-dihydrothymine + NAD(1-) | cytoplasm | 1.3.1.1 | - | -
DHPM2: dihydropyrimidinase (dihydrothymine) | 5,6-dihydrothymine + water => 3-ureidoisobutyric acid + proton | cytoplasm | 3.5.2.2 | HGNC:3013 | -
BUP2: beta-ureidopropionase (D-3-amino-isobutanoate forming) | 3-ureidoisobutyric acid + water + 2 proton => (R)-3-aminoisobutyric acid + carbon dioxide + ammonium | cytoplasm | - | HGNC:16297 | -

Genes: HGNC:16297, HGNC:14412, HGNC:3013